GCA_003315195.1 (dienerlab/2026_strain_course): glycerophosphodiester degradation
Organism: an organism or community that the file does not name
7 reactions and 1 gene.

reaction | equation | compartment | EC | gene rule | PMID
rxn05739_c0: glycerol-3-phosphate dehydrogenase (menaquinone 7) | Glycerol-3-phosphate + Menaquinone 7 -> Glycerone-phosphate + mql7 | cytosol | 1.1.5.3 | QNRV01000003_1_142 | -
rxn08556_c0: sn-glycerol 3-phosphate:ubiquinone-8 oxidoreductase | Glycerol-3-phosphate + Ubiquinone-8 -> Glycerone-phosphate + Ubiquinol-8 | cytosol | 1.1.5.3 | QNRV01000003_1_142 | -
rxn08557_c0: glycerol-3-phosphate dehydrogenase (menaquinone-8) | Glycerol-3-phosphate + Menaquinone 8 -> Glycerone-phosphate + Menaquinol 8 | cytosol | 1.1.5.3 | QNRV01000003_1_142 | -
rxn08558_c0: anaerobic glycerol-3-phosphate dehydrogenase | Glycerol-3-phosphate + 2-Demethylmenaquinone 8 -> Glycerone-phosphate + 2-Demethylmenaquinol 8 | cytosol | 1.1.5.3 | QNRV01000003_1_142 | -
rxn13709_c0: glycerol-3-phosphate dehydrogenase (methylmenaquinone 7) | Glycerol-3-phosphate + methylmenaquinone 7 -> Glycerone-phosphate + methymenaquinol 7 | cytosol | 1.1.5.3 | QNRV01000003_1_142 | -
rxn14017_c0: sn-glycerol 3-phosphate:ubiquinone oxidoreductase | Glycerol-3-phosphate + Q -> Glycerone-phosphate + QH2 | cytosol | 1.1.5.3 | QNRV01000003_1_142 | -
rxn14229_c0: sn-glycerol 3-phosphate:quinone oxidoreductase | Glycerol-3-phosphate + Chinone -> Glycerone-phosphate + Quinol | cytosol | 1.1.5.3 | QNRV01000003_1_142 | -